Lactobacillus plantarum strain B21 (Tjmoutinho/Lactobacillus): Peptidoglycan biosynthesis
Organism: Lactiplantibacillus plantarum
7 reactions and 5 genes.
The model file names no subsystems; reactions are grouped by the subsystem or pathway that their identifiers have in BiGG, VMH, KEGG or MetaCyc, so a group may be only a fragment of its pathway.

reaction | equation | compartment | EC | gene rule | PMID
UDP-N-acetylmuramoyl-L-alanyl-D-glutamate:L-lysine gamma-ligase (ADP-forming) | ATP + L-Lysine + UDP-N-acetylmuramoyl-L-alanyl-D-glutamate <=> ADP + Phosphate + H+ + UDP-N-acetylmuramoyl-L-alanyl-D-glutamyl-L-lysine | cytosol | 6.3.2.7 | 1590_._144_._peg_._1348 | -
Undecaprenyl-diphosphate phosphohydrolase | H2O + Bactoprenyl diphosphate => Phosphate + 2 H+ + Undecaprenylphosphate | cytosol | 3.6.1.27 | 1590_._144_._peg_._2931 | -
UDPMurAc(oyl-L-Ala-D-gamma-Glu-L-Lys-D-Ala-D-Ala):undecaprenyl-phosphate phospho-N-acetylmuramoyl-pentapeptide-transferase | Undecaprenylphosphate + UDPMurAc(oyl-L-Ala-D-gamma-Glu-L-Lys-D-Ala-D-Ala) <=> UMP + MurAc(oyl-L-Ala-D-gamma-Glu-L-Lys-D-Ala-D-Ala)-diphospho- undecaprenol | cytosol | 2.7.8.13 | 1590_._144_._peg_._1939 | -
UDP-N-acetylmuramoyl-L-alanyl-gamma-D-glutamyl-meso-2,6-diaminopimeloyl-D-alanyl-D-alanine:undecaprenyl-phosphate phospho-N-acetylmuramoyl-pentapeptide-transferase | Undecaprenylphosphate + UDP-N-acetylmuramoyl-L-alanyl-D-glutamyl-6-carboxy-L-lysyl-D-alanyl- D-alanine <=> UMP + Undecaprenyl-diphospho-N-acetylmuramoyl-L-alanyl-D-glutamyl-meso-2-6-diaminopimeloyl-D-alanyl-D-alanine | cytosol | 2.7.8.13 | 1590_._144_._peg_._1939 | -
UDP-N-acetyl-D-glucosamine:undecaprenyl-diphospho-N-acetylmuramoyl-L-alanyl-gamma-D-glutamyl-meso-2,6-diaminopimeloyl-D-alanyl-D-alanine 4-beta-N-acetylglucosaminlytransferase | UDP-N-acetylglucosamine + Undecaprenyl-diphospho-N-acetylmuramoyl-L-alanyl-D-glutamyl-meso-2-6-diaminopimeloyl-D-alanyl-D-alanine <=> UDP + Undecaprenyl-diphospho-N-acetylmuramoyl--N-acetylglucosamine-L-ala-D-glu-meso-2-6-diaminopimeloyl-D-ala-D-ala | cytosol | 2.4.1.227 | 1590_._144_._peg_._1937 | -
UDP-N-acetyl-D-glucosamine:N-acetyl-alpha-D-muramyl(oyl-L-Ala-gamma-D-Glu-L-Lys-D-Ala-D-Ala)-diphosphoundecaprenol 4-beta-N-acetylglucosaminlytransferase | UDP-N-acetylglucosamine + MurAc(oyl-L-Ala-D-gamma-Glu-L-Lys-D-Ala-D-Ala)-diphospho- undecaprenol <=> UDP + Undecaprenyl-diphospho-N-acetylmuramoyl-(N-acetylglucosamine)-L-alanyl-gamma-D-glutamyl-L-lysyl-D-alanyl-D-alanine | cytosol | 2.4.1.227 | 1590_._144_._peg_._1937 | -
Undecaprenyl-diphospho-N-acetylmuramoyl-(N-acetylglucosamine)-L-alanyl-gamma-D-glutamyl-L-lysyl-D-alanyl-D-alanine:ammonia ligase (ADP-forming) | ATP + NH3 + Undecaprenyl-diphospho-N-acetylmuramoyl-(N-acetylglucosamine)-L-alanyl-gamma-D-glutamyl-L-lysyl-D-alanyl-D-alanine => ADP + Phosphate + H+ + Undecaprenyl-diphospho-N-acetylmuramoyl-(N-acetylglucosamine)-L-alanyl-D-isoglutaminyl-L-lysyl-D-alanyl-D-alanine | cytosol | 6.3.5.- | 1590_._144_._peg_._1358 | -

Genes: 1590_._144_._peg_._1937, 1590_._144_._peg_._1939, 1590_._144_._peg_._1348, 1590_._144_._peg_._1358, 1590_._144_._peg_._2931